Folate metabolism in Plesiomonas shigelloides 302-73
Subsystem of AGORA 1.03 Plesiomonas shigelloides 302-73, a genome-scale metabolic model of Plesiomonas shigelloides 302-73. It holds 31 reactions and 26 genes.

reaction | equation | compartment | EC | gene rule | PMID
ADCS: 4-amino-4-deoxychorismate synthase | chorismate + L-glutamine → 4-amino-4-deoxychorismate + L-glutamate(1-) | cytosol | 2.6.1.85 | 1315976.3.peg.1114 or 1315976.3.peg.2190 | -
ADCL: 4-aminobenzoate synthase | 4-amino-4-deoxychorismate → 4-Aminobenzoate + proton + pyruvate | cytosol | 4.1.3.38 | 1315976.3.peg.1114 or 1315976.3.peg.2190 | -
DHPS: dihydropteroate synthase | 2-Amino-4-hydroxy-6-hydroxymethyl-7,8-dihydropteridine + 4-Aminobenzoate → Dihydropteroate + Water | cytosol | - | g.31988.CDS.2025 | -
DHFS: dihydrofolate synthase | ATP + Dihydropteroate + L-glutamate(1-) → ADP + 7,8-Dihydrofolate + proton + hydrogenphosphate | cytosol | 6.3.2.12, 6.3.2.17 | 1315976.3.peg.461 | -
DHFOR2: dihydrofolate reductase | 7,8-Dihydrofolate + Nicotinamide adenine dinucleotide phosphate ⇌ Folate + Nicotinamide adenine dinucleotide phosphate - reduced | cytosol | - | g.31988.CDS.974 or g.31988.CDS.2968 | -
DHFR: Dihydrofolate Reductase | 7,8-Dihydrofolate + proton + Nicotinamide adenine dinucleotide phosphate - reduced ⇌ Nicotinamide adenine dinucleotide phosphate + 5,6,7,8-Tetrahydrofolate | cytosol | 1.5.1.3 | 1315976.3.peg.1814 or 1315976.3.peg.2981 | -
FPGS: Folylpolyglutamate Synthetase | ATP + 4 L-glutamate(1-) + 5,6,7,8-Tetrahydrofolate → pentaglutamyl folate (THF) + ADP + 3 Water + proton + hydrogenphosphate | cytosol | - | 1315976.3.peg.461 | -
FPGS_tm: TetrahydrofolateL-glutamate gamma-ligase (ADP-forming) | ATP + L-glutamate(1-) + 5,6,7,8-Tetrahydrofolate → ADP + proton + hydrogenphosphate + Tetrahydrofolyl-[Glu](2) | cytosol | 6.3.2.17 | g.31988.CDS.802 and g.31988.CDS.802 | -
FTHFL: Formate-Tetrahydrofolate Ligase | ATP + Formate + 5,6,7,8-Tetrahydrofolate → 10-Formyltetrahydrofolate + ADP + hydrogenphosphate | cytosol | - | g.31988.CDS.775 | -
FPGS7: Folylpolyglutamate Synthetase (10Fthf) | 10-Formyltetrahydrofolate + ATP + 4 L-glutamate(1-) → 10-formyltetrahydrofolate-[Glu](5) + ADP + 3 Water + proton + hydrogenphosphate | cytosol | - | g.31988.CDS.802 and g.31988.CDS.802 | -
FTHFD: formyltetrahydrofolate deformylase | 10-Formyltetrahydrofolate + Water → Formate + proton + 5,6,7,8-Tetrahydrofolate | cytosol | 3.5.1.10 | g.31988.CDS.1959 | -
GLUFORT: Glutamate formiminotransferase (EC 2.1.2.5) @ Glutamate formyltransferase | 5-Formiminotetrahydrofolate + L-glutamate(1-) ⇌ N-Formimidoyl-L-glutamate + proton + 5,6,7,8-Tetrahydrofolate | cytosol | - | g.31988.CDS.1769 | -
GLYCL: Glycine Cleavage System | Glycine + Nicotinamide adenine dinucleotide + 5,6,7,8-Tetrahydrofolate → carbon dioxide + 5,10-Methylenetetrahydrofolate + Nicotinamide adenine dinucleotide - reduced + Ammonium | cytosol | 1.4.4.2, 1.8.1.4, 2.1.2.10 | g.31988.CDS.138 | -
METFR: methylenetetrahydrofolate reductase NADPH2 | 5-Methyltetrahydrofolate + Nicotinamide adenine dinucleotide phosphate ⇌ 2 proton + 5,10-Methylenetetrahydrofolate + Nicotinamide adenine dinucleotide phosphate - reduced | cytosol | - | g.31988.CDS.3089 | -
MTHFD: Methylenetetrahydrofolate Dehydrogenase (NADP) | 5,10-Methylenetetrahydrofolate + Nicotinamide adenine dinucleotide phosphate ⇌ 5,10-Methenyltetrahydrofolate + Nicotinamide adenine dinucleotide phosphate - reduced | cytosol | 1.5.1.5 | g.31988.CDS.462 and g.31988.CDS.462 | -
FOMETR: aminomethyltransferase | 5-formyltetrahydrofolate(2-) + proton ⇌ Water + 5,10-Methenyltetrahydrofolate | cytosol | - | g.31988.CDS.138 | -
MTHFC: Methenyltetrahydrofolate Cyclohydrolase | Water + 5,10-Methenyltetrahydrofolate ⇌ 10-Formyltetrahydrofolate + proton | cytosol | 1.5.1.15, 3.5.4.9 | g.31988.CDS.775 or (g.31988.CDS.462 and g.31988.CDS.462) | -
r0792: 5-Methyltetrahydrofolate:NAD+ Oxidoreductase / Ec:1.5.1.20 | 5-Methyltetrahydrofolate + Nicotinamide adenine dinucleotide ⇌ 2 proton + 5,10-Methylenetetrahydrofolate + Nicotinamide adenine dinucleotide - reduced | cytosol | - | g.31988.CDS.3089 | -
DHPS2: dihydropteroate synthase | 4-Aminobenzoate + 6-hydroxymethyl-dihydropterin pyrophosphate → Dihydropteroate + Diphosphate | cytosol | 2.5.1.15 | 1315976.3.peg.2869 | -
FOLD3: dihydropteroate synthase | 2-Amino-4-hydroxy-6-hydroxymethyl-7,8-dihydropteridine diphosphate + 4-Aminobenzoate → Dihydropteroate + Diphosphate | cytosol | 2.5.1.15 | g.31988.CDS.2025 | -
AKP1: alkaline phosphatase (Dihydroneopterin) | 7,8-dihydroneopterin 3-triphosphate(4-) + 3 Water → Dihydroneopterin + 2 proton + 3 hydrogenphosphate | cytosol | 3.1.3.1 | g.31988.CDS.320 | -
DHNPA: dihydroneopterin aldolase | Dihydroneopterin → 2-Amino-4-hydroxy-6-hydroxymethyl-7,8-dihydropteridine + glycolaldehyde | cytosol | - | g.31988.CDS.1200 | -
HPPK: 2-amino-4-hydroxy-6-hydroxymethyldihydropteridine diphosphokinase | 2-Amino-4-hydroxy-6-hydroxymethyl-7,8-dihydropteridine + ATP → 2-Amino-4-hydroxy-6-hydroxymethyl-7,8-dihydropteridine diphosphate + AMP + proton | cytosol | - | g.31988.CDS.1534 or g.31988.CDS.1037 | -
DHNPA2: dihydroneopterin aldolase | Dihydroneopterin → 6-hydroxymethyl dihydropterin + glycolaldehyde | cytosol | - | 1315976.3.peg.904 | -
HPPK2: 6-hydroxymethyl-dihydropterin pyrophosphokinase | 6-hydroxymethyl dihydropterin + ATP → 6-hydroxymethyl-dihydropterin pyrophosphate + AMP + proton | cytosol | 2.7.6.3 | 1315976.3.peg.903 or 1315976.3.peg.923 | -
DNTPPA: Dihydroneopterin triphosphate pyrophosphatase | 7,8-dihydroneopterin 3-triphosphate(4-) + Water → Dihydroneopterin monophosphate + proton + Diphosphate | cytosol | 3.6.1.67 | g.31988.CDS.835 | -
FTHFCL: 5-Formethyltetrahydrofolate Cyclo-Ligase | 5-formyltetrahydrofolate(2-) + ATP → ADP + 5,10-Methenyltetrahydrofolate + hydrogenphosphate | cytosol | 6.3.3.2 | g.31988.CDS.2725 | -
r0120: GTP 7, 8-8, 9-Dihydrolase | GTP + Water → Formamidopyrimidine nucleoside triphosphate | cytosol | 3.5.4.16 | g.31988.CDS.738 | -
r0775: Formamidopyrimidine Nucleoside Triphosphate 7, 8-8, 9-Dihydrolase | Formamidopyrimidine nucleoside triphosphate + Water → 2,5-Diaminopyrimidine nucleoside triphosphate + Formate + proton | cytosol | 3.5.4.16 | g.31988.CDS.738 | -
r0777: GTP 7, 8-8, 9-Dihydrolase | 2,5-Diaminopyrimidine nucleoside triphosphate → 2,5-Diamino-6-(5-triphosphoryl-3,4-trihydroxy-2-oxopentyl)- amino-4-oxopyrimidine | cytosol | 3.5.4.16 | g.31988.CDS.738 | -
r0708: 2-Amino-4-Hydroxy-6- (Erythro-1, 2, 3-Trihydroxypropyl) Dihydropteridine Triphosphate 7, 8-8, 9-Dihydrolase | 7,8-dihydroneopterin 3-triphosphate(4-) + Water → 2,5-Diamino-6-(5-triphosphoryl-3,4-trihydroxy-2-oxopentyl)- amino-4-oxopyrimidine | cytosol | 3.5.4.16 | g.31988.CDS.738 | -